Cardiolipin Biosynthesis CL(16:0/18:0/18:1(9Z)/22:1(13Z)) (SMP0098413, PW099436)

Organism: Drosophila melanogaster
Category: Metabolite Pathway / Metabolic

Summary:
Cardiolipin (CL) is an important component of the inner mitochondrial membrane where it constitutes about 20% of the total lipid composition. It is essential for the optimal function of numerous enzymes that are involved in mitochondrial energy metabolism (Wikipedia). Cardiolipin biosynthesis occurs mainly in the mitochondria, but there also exists an alternative synthesis route for CDP-diacylglycerol that takes place in the endoplasmic reticulum. This second route may supplement this pathway. All membrane-localized enzymes are coloured dark green in the image. First, dihydroxyacetone phosphate (or glycerone phosphate) from glycolysis is used by the cytosolic enzyme glycerol-3-phosphate dehydrogenase [NAD(+)] to synthesize sn-glycerol 3-phosphate. Second, the mitochondrial outer membrane enzyme glycerol-3-phosphate acyltransferase esterifies an acyl-group to the sn-1 position of sn-glycerol 3-phosphate to form 1-acyl-sn-glycerol 3-phosphate (lysophosphatidic acid or LPA). Third, the enzyme 1-acyl-sn-glycerol-3-phosphate acyltransferase converts LPA into phosphatidic acid (PA or 1,2-diacyl-sn-glycerol 3-phosphate) by esterifying an acyl-group to the sn-2 position of the glycerol backbone. PA is then transferred to the inner mitochondrial membrane to continue cardiolipin synthesis. Fourth, magnesium-dependent phosphatidate cytidylyltransferase catalyzes the conversion of PA into CDP-diacylglycerol. Fifth, CDP-diacylglycerol--glycerol-3-phosphate 3-phosphatidyltransferase synthesizes phosphatidylglycerophosphate (PGP). Sixth, phosphatidylglycerophosphatase and protein-tyrosine phosphatase dephosphorylates PGP to form phosphatidylglycerol (PG). Last, cardiolipin synthase catalyzes the synthesis of cardiolipin by transferring a phosphatidyl group from a second CDP-diacylglycerol to PG. It requires a divalent metal cation cofactor.

Proteins:
Phosphatidate cytidylyltransferase (CdsA-RA, B6IDT4); BcDNA.GH07066 (mino, Q9Y137); 1-acyl-sn-glycerol-3-phosphate acyltransferase (Agpat1, Q9VYJ4); Glycerol-3-phosphate dehydrogenase [NAD(+)], cytoplasmic (Gpdh, Q9VML0); CDP-diacylglycerol--glycerol-3-phosphate 3-phosphatidyltransferase (PL D, Q9VE36); Phosphatidylglycerophosphatase and protein-tyrosine phosphatase 1 (PTPMT1, Q9VCI6); Probable cardiolipin synthase (CMP-forming) (CLS, Q9VBN4)

Metabolites:
CDP-DG(16:0/18:0); CDP-DG(18:1(9Z)/22:1(13Z)); CL(16:0/18:0/18:1(9Z)/22:1(13Z)); Coenzyme A; Cytidine monophosphate; Cytidine triphosphate; Dihydroxyacetone phosphate; Glycerol 3-phosphate; Hydrogen Ion; LPA(16:0/0:0); NAD; NADH; PA(16:0/18:0); PG(16:0/18:0); PGP(16:0/18:0); Palmityl-CoA; Phosphate; Pyrophosphate; Stearoyl-CoA; Water

Steps:
1. NADH + Dihydroxyacetone phosphate + Hydrogen Ion => NAD + Glycerol 3-phosphate; catalysed by Glycerol-3-phosphate dehydrogenase [NAD(+)], cytoplasmic (Gpdh)
2. Palmityl-CoA + Glycerol 3-phosphate => Coenzyme A + LPA(16:0/0:0); catalysed by BcDNA.GH07066 (mino)
3. Stearoyl-CoA + LPA(16:0/0:0) => Coenzyme A + PA(16:0/18:0); catalysed by 1-acyl-sn-glycerol-3-phosphate acyltransferase (Agpat1)
4. Transport: PA(16:0/18:0) [Mitochondrial Outer Membrane] => PA(16:0/18:0) [Mitochondrial Inner Membrane]
5. Cytidine triphosphate + PA(16:0/18:0) => CDP-DG(16:0/18:0) + Pyrophosphate; catalysed by Phosphatidate cytidylyltransferase (CdsA-RA); EC 2.7.7.41
6. CDP-DG(16:0/18:0) + Glycerol 3-phosphate => Cytidine monophosphate + PGP(16:0/18:0); catalysed by CDP-diacylglycerol--glycerol-3-phosphate 3-phosphatidyltransferase (PL D); EC 2.7.8.5
7. Water + PGP(16:0/18:0) => PG(16:0/18:0) + Phosphate; catalysed by Phosphatidylglycerophosphatase and protein-tyrosine phosphatase 1 (PTPMT1)
8. CDP-DG(18:1(9Z)/22:1(13Z)) + PG(16:0/18:0) => Cytidine monophosphate + CL(16:0/18:0/18:1(9Z)/22:1(13Z)); catalysed by Probable cardiolipin synthase (CMP-forming) (CLS)

Linked pathways:
Glycolysis via Dihydroxyacetone phosphate

References:
PMID 21676256, PMID 22409430, PMID 21985965, PMID 10731132, PMID 12537568, PMID 12537572